Thiamine metabolism in Solibacillus silvestris (strain StLB046)
Subsystem of Path2Models BMID000000142344, a genome-scale metabolic model of Solibacillus silvestris (strain StLB046). It holds 12 reactions and 11 genes.
The model assigns no subsystems; reactions are grouped by the KEGG pathway of their KEGG reaction, so a group may be only a fragment of its pathway. Arrows are two-way because the pipeline did not curate directions.

- Thiamin triphosphate + ADP <=> ATP + Thiamine diphosphate in the intracellular. ATP:thiamine-diphosphate phosphotransferase (EC 2.7.4.15, 2.7.6.2), encoded by SSIL_3046.
- H(+) + AMP + Thiamine diphosphate <=> ATP + Thiamine in the intracellular. ATP:thiamine diphosphotransferase (EC 2.7.6.2), encoded by SSIL_3046.
- H2O + Thiamine <=> H(+) + 4-amino-5-hydroxymethyl-2-methylpyrimidine + 5-(2-hydroxyethyl)-4-methylthiazole in the intracellular. Thiamin hydrolase (EC 3.5.99.2), encoded by SSIL_1334.
- 4-amino-5-hydroxymethyl-2-methylpyrimidine <=> 5-amino-1-(5-phosphonato-D-ribosyl)imidazol-3-ium in the intracellular. R03472, encoded by SSIL_0899.
- H(+) + ADP + 4-amino-2-methyl-5-phosphonatomethylpyrimidine(2-) <=> ATP + 4-amino-5-hydroxymethyl-2-methylpyrimidine in the intracellular. ATP:4-amino-5-hydroxymethyl-2-methylpyrimidine 5-phosphotransferase (EC 2.7.1.49), encoded by SSIL_1336.
- H(+) + ADP + 4-methyl-5-(2-phosphonatooxyethyl)thiazole(2-) <=> ATP + 5-(2-hydroxyethyl)-4-methylthiazole in the intracellular. ATP:4-methyl-5-(2-hydroxyethyl)-thiazole 2-phosphotransferase (EC 2.7.1.50), encoded by SSIL_1335.
- Thiamin triphosphate + H2O <=> H(+) + Thiamine diphosphate + phosphate in the intracellular. Thiamin-triphosphate phosphohydrolase (EC 3.6.1.28), encoded by SSIL_3046.
- L-cysteine zwitterion + [Enzyme]-cysteine <=> L-alanine zwitterion + [Enzyme]-S-sulfanylcysteine in the intracellular. L-cysteine:[ThiI] sulfurtransferase (EC 2.8.1.7), encoded by SSIL_1048 or SSIL_1161 or SSIL_1606.
- [Enzyme]-S-sulfanylcysteine + C15813 <=> C15814 in the intracellular. R07461, encoded by SSIL_1162.
- 2-Methyl-4-amino-5-hydroxymethylpyrimidine diphosphate + ADP <=> ATP + 4-amino-2-methyl-5-phosphonatomethylpyrimidine(2-) in the intracellular. ATP:4-amino-2-methyl-5-phosphomethylpyrimidine phosphotransferase (EC 2.7.4.7), encoded by SSIL_1336.
- H(+) + 2-Methyl-4-amino-5-hydroxymethylpyrimidine diphosphate + 4-methyl-5-(2-phosphonatooxyethyl)thiazole(2-) <=> diphosphate(3-) + thiamine(1+) monophosphate(2-) in the intracellular. 2-methyl-4-amino-5-hydroxymethylpyrimidine-diphosphate:4-methyl-5-(2-phosphoethyl)-thiazole 2-methyl-4-aminopyridine-5-methenyltransferase (EC 2.5.1.3), encoded by SSIL_1337.
- H(+) + pyruvate + D-glyceraldehyde 3-phosphate <=> CO(2) + 1-deoxy-D-xylulose 5-phosphate(2-) in the intracellular. 1-Deoxy-D-xylulose-5-phosphate pyruvate-lyase (carboxylating) (EC 2.2.1.7), encoded by SSIL_1702.